76857.9 (emmamglass/Bacterial_Pathogens_GENRE_Database): Aminobenzoate degradation
Organism: Fusobacterium polymorphum
7 reactions and 9 genes.
The model file names no subsystems; reactions are grouped by the subsystem or pathway that their identifiers have in BiGG, VMH, KEGG or MetaCyc, so a group may be only a fragment of its pathway.
Gene identifiers with a prefix, such as lagg:B0E33_10030, appear to be sequence matches in KEGG and can belong to other species.

- Benzamide + H2O -> Benzoate + NH3 in the cytosol. Acylamide aminohydrolase (EC 3.5.1.4), encoded by lagg:B0E33_10030 or vei:Veis_0353.
- o-Nitrobenzoate + 2 NADPH + 2 H+ <-> o-Hydroxylaminobenzoate + H2O + 2 NADP in the cytosol. rxn07541 (EC 1.7.1.-), encoded by ag:BAF56676.
- 3-Hydroxy-5-oxohexanoate + Acetyl-CoA <-> 3-Hydroxy-5-oxohexanoyl-CoA + Acetate in the cytosol. 3-hydroxy-5-oxohexanoyl-CoA:acetate CoA-transferase (EC 2.8.3.-, 2.8.3.8), encoded by fne:FSDG_01985 or fpd:CTM68_06775.
- 4-Nitrophenyl phosphate + H2O <-> PNP + Phosphate in the cytosol. 4-Nitrophenylphosphatase (EC 3.1.3.1, 3.1.3.2, 3.1.3.41), encoded by fhw:RN87_01880 or fhw:RN87_09595.
- Vanillin + H2O + NAD <-> Vanillate + NADH + 2 H+ in the cytosol. vanillin:NAD oxidoreductase (EC 1.2.1.67), encoded by pstg:E8M01_18255.
- (S)-4-Hydroxymandelate + A <-> 4-Hydroxybenzoylformate + AH2 in the cytosol. rxn06609 (EC 1.1.99.31), encoded by bhm:D558_0941.
- (S)-Mandelate + FMN <-> Benzoylformate + FMNH2 in the cytosol. (S)-2-Hydroxy-2-Phenylacetate:Acceptor 2-Oxidoreductase (EC 1.1.99.31), encoded by bhm:D558_0941.

Genes: lagg:B0E33_10030, vei:Veis_0353, ag:BAF56676, fne:FSDG_01985, fpd:CTM68_06775, fhw:RN87_01880, fhw:RN87_09595, pstg:E8M01_18255, bhm:D558_0941